# Biosynthesis of secondary metabolites - Adhaeribacter swui (part 2 of 3)
KEGG pathway aswu01110
Organism: Adhaeribacter swui (Prokaryotes > Bacteria > Bacteroidota > Adhaeribacter)
The steps and any description are KEGG's general ones. This genome's genes are matched to them by orthology.

Glyoxylate cycle (module M00012, partly present)
1. Acetyl-CoA + Oxaloacetate <=> Citrate. Citrate + CoA <=> Acetyl-CoA + H2O + Oxaloacetate (R00351, EC 2.3.3.1). Catalysed by citrate synthase: HUW51_23235.
2. Citrate <=> cis-Aconitate. Citrate <=> cis-Aconitate + H2O (R01325, EC 4.2.1.3). Catalysed by aconitate hydratase: HUW51_01295.
3. cis-Aconitate <=> Isocitrate. Isocitrate <=> cis-Aconitate + H2O (R01900, EC 4.2.1.3). Catalysed by aconitate hydratase: HUW51_01295.
4. Isocitrate <=> Glyoxylate. Reaction R00479. No gene is listed for this step.
5. Acetyl-CoA + Glyoxylate => (S)-Malate. Reaction R00472 or R00473 then R10612. No gene is listed for this step.
6. (S)-Malate <=> Oxaloacetate. (S)-Malate + NAD+ <=> Oxaloacetate + NADH + H+ (R00342, EC 1.1.1.37). Catalysed by malate dehydrogenase: mdh (HUW51_06375).

Trehalose biosynthesis, D-glucose-1P => trehalose (module M00565, partly present)
1. D-Glucose 1-phosphate <=> ADP-glucose. Reaction R00948. No gene is listed for this step.
2. ADP-glucose <=> Amylose. ADP-glucose + Amylose <=> ADP + Amylose (R02421, EC 2.4.1.21). Catalysed by starch synthase: HUW51_07500.
3. Amylose <=> Starch (R02110, EC 2.4.1.18). Catalysed by 1,4-alpha-glucan branching enzyme: HUW51_03445.
4. Starch <=> Maltodextrin. Starch + n H2O <=> (n+1) Maltodextrin (R11261, EC 3.2.1.68). Catalysed by isoamylase: glgX (HUW51_19180).
5. Maltodextrin <=> 1-alpha-D-[(1->4)-alpha-D-Glucosyl](n-1)-alpha-D-glucopyranoside. Reaction R01824. No gene is listed for this step.
6. 1-alpha-D-[(1->4)-alpha-D-Glucosyl](n-1)-alpha-D-glucopyranoside <=> alpha,alpha-Trehalose. 1-alpha-D-[(1->4)-alpha-D-Glucosyl](n-1)-alpha-D-glucopyranoside + H2O <=> alpha,alpha-Trehalose + Maltodextrin (R11256, EC 3.2.1.141). Catalysed by maltooligosyltrehalose trehalohydrolase: treZ (HUW51_19175).

Ornithine-ammonia cycle (module M00978, partly present)
1. Ammonia <=> L-Glutamine. ATP + L-Glutamate + Ammonia <=> ADP + Orthophosphate + L-Glutamine (R00253, EC 6.3.1.2). Catalysed by glutamine synthetase: HUW51_21825.
2. L-Glutamine <=> Carbamoyl phosphate. 2 ATP + L-Glutamine + HCO3- + H2O <=> 2 ADP + Orthophosphate + L-Glutamate + Carbamoyl phosphate (R00575, EC 6.3.5.5). Catalysed by carbamoyl-phosphate synthase large subunit: carB (HUW51_04410); carbamoyl-phosphate synthase small subunit: carA (HUW51_03185).
3. Carbamoyl phosphate <=> L-Citrulline. Reaction R01398. No gene is listed for this step.
4. L-Citrulline <=> N-(L-Arginino)succinate. ATP + L-Citrulline + L-Aspartate <=> AMP + Diphosphate + N-(L-Arginino)succinate (R01954, EC 6.3.4.5). Catalysed by argininosuccinate synthase: HUW51_20370.
5. N-(L-Arginino)succinate <=> L-Arginine. N-(L-Arginino)succinate <=> Fumarate + L-Arginine (R01086, EC 4.3.2.1). Catalysed by argininosuccinate lyase: argH (HUW51_20335).
6. L-Arginine <=> CO2 + Ammonia. Reaction R13308. No gene is listed for this step.

Phenylalanine biosynthesis, chorismate => phenylpyruvate => phenylalanine (module M00024, partly present)
1. Chorismate <=> Prephenate (R01715, EC 5.4.99.5). Catalysed by chorismate mutase: HUW51_10370.
2. Prephenate <=> Phenylpyruvate. Prephenate <=> Phenylpyruvate + H2O + CO2 (R01373, EC 4.2.1.51). Catalysed by prephenate dehydratase: HUW51_10380.
3. Phenylpyruvate <=> L-Phenylalanine. L-Phenylalanine + 2-Oxoglutarate <=> Phenylpyruvate + L-Glutamate (R00694, EC 2.6.1.1, 2.6.1.9). Catalysed by aspartate aminotransferase: HUW51_03935, HUW51_18205; histidinol-phosphate aminotransferase: HUW51_09215, hisC.

C10-C20 isoprenoid biosynthesis, bacteria (module M00364, partly present)
1. Dimethylallyl diphosphate + Isopentenyl diphosphate <=> Geranyl diphosphate. Dimethylallyl diphosphate + Isopentenyl diphosphate <=> Diphosphate + Geranyl diphosphate (R01658, EC 2.5.1.1). Catalysed by geranylgeranyl diphosphate synthase, type II: HUW51_07950.
2. Geranyl diphosphate + Isopentenyl diphosphate <=> trans,trans-Farnesyl diphosphate. Geranyl diphosphate + Isopentenyl diphosphate <=> Diphosphate + trans,trans-Farnesyl diphosphate (R02003, EC 2.5.1.10). Catalysed by geranylgeranyl diphosphate synthase, type II: HUW51_07950.
3. trans,trans-Farnesyl diphosphate + Isopentenyl diphosphate <=> Geranylgeranyl diphosphate. trans,trans-Farnesyl diphosphate + Isopentenyl diphosphate <=> Diphosphate + Geranylgeranyl diphosphate (R02061, EC 2.5.1.29). Catalysed by geranylgeranyl diphosphate synthase, type II: HUW51_07950.

Zeaxanthin biosynthesis, lycopene => beta-carotene => zeaxanthin (module M01045, partly present)
1. Lycopene <=> gamma-Carotene. Reaction R05341. No gene is listed for this step.
2. gamma-Carotene <=> beta-Carotene. Reaction R03824. No gene is listed for this step.
3. beta-Carotene <=> beta-Cryptoxanthin. beta-Carotene + 2 Reduced ferredoxin + H+ + Oxygen <=> beta-Cryptoxanthin + 2 Oxidized ferredoxin + H2O (R07558, EC 1.14.15.24). Catalysed by beta-carotene 3-hydroxylase: HUW51_16645.
4. beta-Cryptoxanthin <=> Zeaxanthin. beta-Cryptoxanthin + 2 Reduced ferredoxin + H+ + Oxygen <=> Zeaxanthin + 2 Oxidized ferredoxin + H2O (R07559, EC 1.14.15.24). Catalysed by beta-carotene 3-hydroxylase: HUW51_16645.

Further reactions
  3-Oxo-OPC8-CoA <=> OPC6-CoA. OPC6-CoA + Acetyl-CoA <=> CoA + 3-Oxo-OPC8-CoA (R07891, EC 2.3.1.16). Catalysed by acetyl-CoA acyltransferase: HUW51_11440.
  3-Oxo-OPC6-CoA <=> OPC4-CoA. OPC4-CoA + Acetyl-CoA <=> CoA + 3-Oxo-OPC6-CoA (R07895, EC 2.3.1.16). Catalysed by acetyl-CoA acyltransferase: HUW51_11440.
  3-Oxo-OPC4-CoA <=> (+)-7-Isojasmonic acid CoA. (+)-7-Isojasmonic acid CoA + Acetyl-CoA <=> CoA + 3-Oxo-OPC4-CoA (R07899, EC 2.3.1.16). Catalysed by acetyl-CoA acyltransferase: HUW51_11440.
  Acetyl-CoA <=> Acetoacetyl-CoA. 2 Acetyl-CoA <=> CoA + Acetoacetyl-CoA (R00238, EC 2.3.1.16, 2.3.1.9). Catalysed by acetyl-CoA C-acetyltransferase: HUW51_22925; acetyl-CoA acyltransferase: HUW51_11440.
  (5S,6S)-6-Amino-5-hydroxycyclohexa-1,3-diene-1-carboxylate <=> (1R,6S)-6-Amino-5-oxocyclohex-2-ene-1-carboxylate (R09707, EC 5.3.3.17). Catalysed by trans-2,3-dihydro-3-hydroxyanthranilate isomerase: HUW51_08585.
  Hydrogen peroxide <=> Oxygen. 2 Hydrogen peroxide <=> Oxygen + 2 H2O (R00009, EC 1.11.1.6). Catalysed by catalase: HUW51_05475, HUW51_07560.
  Glycine <=> L-Serine. 5,10-Methylenetetrahydrofolate + Glycine + H2O <=> Tetrahydrofolate + L-Serine (R00945, EC 2.1.2.1). Catalysed by glycine hydroxymethyltransferase: HUW51_07625.
  Glycine <=> Ammonia. Glycine + Tetrahydrofolate + NAD+ <=> 5,10-Methylenetetrahydrofolate + Ammonia + CO2 + NADH + H+ (R01221, EC 1.4.1.27). Catalysed by glycine cleavage system P protein (glycine dehydrogenase): gcvP (HUW51_24410); dihydrolipoyl dehydrogenase: lpdA (HUW51_02295), lpdA (HUW51_12785); glycine cleavage system T protein (aminomethyltransferase): gcvT (HUW51_19980); glycine cleavage system H protein: gcvH (HUW51_02835).
  2-Methoxy-6-all-trans-polyprenyl-1,4-benzoquinol <=> 5-Methoxy-2-methyl-3-(all-trans-polyprenyl)benzene-1,4-diol. S-Adenosyl-L-methionine + 2-Methoxy-6-all-trans-polyprenyl-1,4-benzoquinol <=> S-Adenosyl-L-homocysteine + 5-Methoxy-2-methyl-3-(all-trans-polyprenyl)benzene-1,4-diol (R09737, EC 2.1.1.201). Catalysed by demethylmenaquinone methyltransferase / 2-methoxy-6-polyprenyl-1,4-benzoquinol methylase: ubiE.
  D-Fructose 6-phosphate <=> D-Mannose 6-phosphate. D-Mannose 6-phosphate <=> D-Fructose 6-phosphate (R00772, EC 5.3.1.8). Catalysed by mannose-6-phosphate isomerase: HUW51_11950.
  D-Mannose 6-phosphate <=> D-Mannose 1-phosphate (R01818, EC 5.4.2.8). Catalysed by phosphomannomutase: glmM (HUW51_11270).
  D-Mannose 1-phosphate <=> GDP-mannose. GTP + D-Mannose 1-phosphate <=> Diphosphate + GDP-mannose (R00885, EC 2.7.7.13). Catalysed by mannose-1-phosphate guanylyltransferase: HUW51_22160.
  Uroporphyrinogen III <=> Precorrin 2. 2 S-Adenosyl-L-methionine + Uroporphyrinogen III <=> 2 S-Adenosyl-L-homocysteine + Precorrin 2 (R03194, EC 2.1.1.107). Catalysed by uroporphyrin-III C-methyltransferase: cobA (HUW51_18635).
  Anthraniloyl-CoA <=> 2-Methylquinolin-4-ol. Anthraniloyl-CoA + 2 Malonyl-CoA <=> 2-Methylquinolin-4-ol + 3 CO2 + 3 CoA (R12049, EC 2.3.1.-). Catalysed by acyl carrier protein: HUW51_15745, HUW51_17285, HUW51_23675.
  Indoleglycerol phosphate <=> Indole. Indoleglycerol phosphate <=> Indole + D-Glyceraldehyde 3-phosphate (R02340, EC 4.2.1.20). Catalysed by tryptophan synthase alpha chain: HUW51_05150; tryptophan synthase beta chain: trpB.
  L-Methionine <=> S-Adenosyl-L-methionine. Orthophosphate + Diphosphate + S-Adenosyl-L-methionine <=> ATP + L-Methionine + H2O (R00177, EC 2.5.1.6). Catalysed by S-adenosylmethionine synthetase: HUW51_10595.
  2-Dehydro-3-deoxy-D-arabino-heptonate 7-phosphate <=> 3-Dehydroquinate. 2-Dehydro-3-deoxy-D-arabino-heptonate 7-phosphate <=> 3-Dehydroquinate + Orthophosphate (R03083, EC 4.2.3.4). Catalysed by 3-dehydroquinate synthase: HUW51_09645, aroB (HUW51_15580).
  3-Dehydroquinate <=> 3-Dehydroshikimate. 3-Dehydroquinate <=> 3-Dehydroshikimate + H2O (R03084, EC 4.2.1.10). Catalysed by 3-dehydroquinate dehydratase II: aroQ (HUW51_20165).
  Shikimate <=> Shikimate 3-phosphate. ATP + Shikimate <=> ADP + Shikimate 3-phosphate (R02412, EC 2.7.1.71). Catalysed by shikimate kinase: HUW51_04845.
  Shikimate 3-phosphate <=> 5-O-(1-Carboxyvinyl)-3-phosphoshikimate. Phosphoenolpyruvate + Shikimate 3-phosphate <=> Orthophosphate + 5-O-(1-Carboxyvinyl)-3-phosphoshikimate (R03460, EC 2.5.1.19). Catalysed by 3-phosphoshikimate 1-carboxyvinyltransferase: aroA (HUW51_15585).
  alpha-Carotene <=> Zeinoxanthin. alpha-Carotene + 2 Reduced ferredoxin + H+ + Oxygen <=> Zeinoxanthin + 2 Oxidized ferredoxin + H2O (R07530, EC 1.14.15.24). Catalysed by beta-carotene 3-hydroxylase: HUW51_16645.
  L-Arogenate <=> L-Phenylalanine. L-Arogenate <=> L-Phenylalanine + H2O + CO2 (R00691, EC 4.2.1.51). Catalysed by prephenate dehydratase: HUW51_10380.
  L-Histidine => Hercynine. L-Histidine + 3 S-Adenosyl-L-methionine + H+ <=> Hercynine + 3 S-Adenosyl-L-homocysteine (R01169, EC 2.1.1.44). Catalysed by L-histidine Nalpha-methyltransferase: egtD (HUW51_18210).
  trans,trans-Farnesyl diphosphate <=> di-trans,poly-cis-Undecaprenyl diphosphate. trans,trans-Farnesyl diphosphate + 8 Isopentenyl diphosphate <=> di-trans,poly-cis-Undecaprenyl diphosphate + 8 Diphosphate (R06447, EC 2.5.1.31). Catalysed by undecaprenyl diphosphate synthase: HUW51_11205.
  trans,trans-Farnesyl diphosphate <=> all-trans-Octaprenyl diphosphate. trans,trans-Farnesyl diphosphate + 5 Isopentenyl diphosphate <=> all-trans-Octaprenyl diphosphate + 5 Diphosphate (R09248, EC 2.5.1.90). Catalysed by octaprenyl-diphosphate synthase: HUW51_01310.
  Acyl-carrier protein + Malonyl-CoA <=> Malonyl-[acyl-carrier protein]. Malonyl-CoA + Acyl-carrier protein <=> CoA + Malonyl-[acyl-carrier protein] (R01626, EC 2.3.1.39). Catalysed by [acyl-carrier-protein] S-malonyltransferase: fabD (HUW51_01325).
  Acetyl-CoA <=> Malonyl-CoA. ATP + Acetyl-CoA + HCO3- <=> ADP + Orthophosphate + Malonyl-CoA (R00742, EC 6.4.1.2). Catalysed by acetyl-CoA carboxylase, biotin carboxylase subunit: accC (HUW51_20675), HUW51_20895; acetyl-CoA carboxylase carboxyl transferase subunit alpha: HUW51_21985; acetyl-CoA carboxylase carboxyl transferase subunit beta: HUW51_10320; acetyl-CoA carboxylase biotin carboxyl carrier protein: accB (HUW51_20680).
  Acetate <=> Acetyl-CoA. ATP + Acetate + CoA <=> AMP + Diphosphate + Acetyl-CoA (R00235, EC 6.2.1.1). Catalysed by acetyl-CoA synthetase: acs (HUW51_19920).
  Propanoyl-CoA + Acetyl-CoA <=> 2-Methylacetoacetyl-CoA. Propanoyl-CoA + Acetyl-CoA <=> CoA + 2-Methylacetoacetyl-CoA (R00927, EC 2.3.1.16). Catalysed by acetyl-CoA acyltransferase: HUW51_11440.
  cis-beta-D-Glucosyl-2-hydroxycinnamate <=> cis-2-Hydroxycinnamate. cis-beta-D-Glucosyl-2-hydroxycinnamate + H2O <=> cis-2-Hydroxycinnamate + D-Glucose (R04998, EC 3.2.1.21). Catalysed by beta-glucosidase: bglX (HUW51_13115); beta-glucosidase: HUW51_09165.
  Malonyl-CoA <=> Dodecanoyl-[acyl-carrier protein]. Malonyl-CoA + Acetyl-CoA <=> Dodecanoyl-[acyl-carrier protein] (R11671). Catalysed by 3-oxoacyl-[acyl-carrier protein] reductase: fabG (HUW51_02310), HUW51_06870, HUW51_08875, HUW51_13340, HUW51_21060; enoyl-[acyl-carrier protein] reductase I: HUW51_06420; [acyl-carrier-protein] S-malonyltransferase: fabD.
  L-Aspartate <=> Oxaloacetate. L-Aspartate + 2-Oxoglutarate <=> Oxaloacetate + L-Glutamate (R00355, EC 2.6.1.1). Catalysed by aspartate aminotransferase: HUW51_03935, HUW51_18205.
  Pyruvate <=> Phosphoenolpyruvate. ATP + Pyruvate <=> ADP + Phosphoenolpyruvate (R00200, EC 2.7.1.40). Catalysed by pyruvate kinase: pyk (HUW51_23685).
  Pyruvate <=> Acetyl-CoA. Pyruvate + CoA + NAD+ <=> Acetyl-CoA + CO2 + NADH + H+ (R00209, EC 1.2.1.104). Catalysed by pyruvate dehydrogenase E1 component subunit alpha: pdhA (HUW51_07345); pyruvate dehydrogenase E1 component subunit beta: HUW51_20570; dihydrolipoyl dehydrogenase: lpdA; pyruvate dehydrogenase E2 component (dihydrolipoyllysine-residue acetyltransferase): HUW51_18015.
  Dopamine <=> 3,4-Dihydroxyphenylacetaldehyde. Dopamine + H2O + Oxygen <=> 3,4-Dihydroxyphenylacetaldehyde + Ammonia + Hydrogen peroxide (R04300, EC 1.4.3.4). Catalysed by monoamine oxidase: HUW51_09210, HUW51_19490.
  L-Tyrosine <=> 3-(4-Hydroxyphenyl)pyruvate. L-Tyrosine + 2-Oxoglutarate <=> 3-(4-Hydroxyphenyl)pyruvate + L-Glutamate (R00734, EC 2.6.1.1, 2.6.1.9). Catalysed by aspartate aminotransferase: HUW51_03935, HUW51_18205; histidinol-phosphate aminotransferase: HUW51_09215, hisC.
  Dimethylallyl diphosphate <=> tRNA containing 6-isopentenyladenosine. Dimethylallyl diphosphate + tRNA adenine <=> Diphosphate + tRNA containing 6-isopentenyladenosine (R01122, EC 2.5.1.75). Catalysed by tRNA dimethylallyltransferase: miaA (HUW51_12980).
  Dimethylallyl diphosphate <=> 1-Hydroxy-2-methyl-2-butenyl 4-diphosphate. Dimethylallyl diphosphate + 2 Oxidized ferredoxin + H2O <=> 1-Hydroxy-2-methyl-2-butenyl 4-diphosphate + 2 Reduced ferredoxin + 2 H+ (R08210, EC 1.17.7.4). Catalysed by 4-hydroxy-3-methylbut-2-en-1-yl diphosphate reductase: HUW51_14440, HUW51_16680.
  Menaquinone <=> Menaquinol. Menaquinone + H+ + NADH <=> Menaquinol + NAD+ (R02964, EC 1.6.5.2). Catalysed by NAD(P)H dehydrogenase (quinone): wrbA (HUW51_04350); NAD(P)H dehydrogenase (quinone): HUW51_17805.
  Menaquinol <=> 2,3-Epoxymenaquinone. 2,3-Epoxymenaquinone + Gla protein + H2O <=> Menaquinol + Gla protein precursor + CO2 + Oxygen (R09991, EC 4.1.1.90). Catalysed by vitamin K-dependent gamma-carboxylase: HUW51_07865.
  Phylloquinol <=> Phylloquinone. Phylloquinone + NADH + H+ <=> Phylloquinol + NAD+ (R03816, EC 1.6.5.2). Catalysed by NAD(P)H dehydrogenase (quinone): wrbA; NAD(P)H dehydrogenase (quinone): HUW51_17805.
  Phylloquinol <=> Vitamin K1 epoxide. Gla protein + Vitamin K1 epoxide + H2O <=> Gla protein precursor + Phylloquinol + CO2 + Oxygen (R05144, EC 4.1.1.90). Catalysed by vitamin K-dependent gamma-carboxylase: HUW51_07865.
  L-Valine <=> 3-Methyl-2-oxobutanoic acid. L-Valine + Pyruvate <=> 3-Methyl-2-oxobutanoic acid + L-Alanine (R01215, EC 2.6.1.66). Catalysed by alanine-synthesizing transaminase: HUW51_07855.
  2-Oxoglutarate <=> Succinyl-CoA. 2-Oxoglutarate + CoA + NAD+ <=> Succinyl-CoA + CO2 + NADH + H+ (R08549, EC 1.2.1.105). Catalysed by 2-oxoglutarate dehydrogenase E1 component: HUW51_12800; dihydrolipoyl dehydrogenase: lpdA; 2-oxoglutarate dehydrogenase E2 component (dihydrolipoamide succinyltransferase): HUW51_04100, odhB (HUW51_12795).
  L-Glutamate <=> 2-Oxoglutarate. 2 L-Glutamate + NADP+ <=> L-Glutamine + 2-Oxoglutarate + NADPH + H+ (R00114, EC 1.4.1.13). Catalysed by glutamate synthase (NADPH) large chain: gltB (HUW51_02265); glutamate synthase (NADPH) small chain: HUW51_02260.
  L-Glutamate <=> L-Glutamyl 5-phosphate. ATP + L-Glutamate <=> ADP + L-Glutamyl 5-phosphate (R00239, EC 2.7.2.11). Catalysed by glutamate 5-kinase: proB (HUW51_24335).
  L-Glutamate <=> N-Acetyl-L-glutamate. Acetyl-CoA + L-Glutamate <=> CoA + N-Acetyl-L-glutamate (R00259, EC 2.3.1.1). Catalysed by amino-acid N-acetyltransferase: HUW51_00440, HUW51_09300.
  N-Acetyl-L-glutamate <=> N-Acetyl-L-glutamate 5-phosphate. ATP + N-Acetyl-L-glutamate <=> ADP + N-Acetyl-L-glutamate 5-phosphate (R02649, EC 2.7.2.8). Catalysed by acetylglutamate kinase: argB (HUW51_20350).
  Uroporphyrinogen I <=> Coproporphyrinogen I. Uroporphyrinogen I <=> Coproporphyrinogen I + 4 CO2 (R04972, EC 4.1.1.37). Catalysed by uroporphyrinogen decarboxylase: hemE.
  Protoporphyrin <=> Magnesium protoporphyrin. ATP + Protoporphyrin + Magnesium cation + H2O <=> ADP + Orthophosphate + Magnesium protoporphyrin + 2 H+ (R03877, EC 6.6.1.1). Catalysed by magnesium chelatase subunit I: HUW51_20070.
  Heme <=> Heme O. Heme + H2O + trans,trans-Farnesyl diphosphate <=> Heme O + Diphosphate (R07411, EC 2.5.1.141). Catalysed by heme o synthase: cyoE (HUW51_12340).
  Heme O <=> Heme A. Heme O + H2O + 2 Acceptor <=> Heme A + 2 Reduced acceptor (R07412, EC 1.17.99.9). Catalysed by heme a synthase: HUW51_12335.
  3-Phospho-D-glycerate <=> 3-Phospho-D-glyceroyl phosphate. ATP + 3-Phospho-D-glycerate <=> ADP + 3-Phospho-D-glyceroyl phosphate (R01512, EC 2.7.2.3). Catalysed by phosphoglycerate kinase: HUW51_23300.
  3-Phospho-D-glycerate <=> 3-Phosphonooxypyruvate. 3-Phospho-D-glycerate + NAD+ <=> 3-Phosphonooxypyruvate + NADH + H+ (R01513, EC 1.1.1.95). Catalysed by D-3-phosphoglycerate dehydrogenase / 2-oxoglutarate reductase: HUW51_05865, serA (HUW51_14315), HUW51_20730.
  L-Serine <=> Pyruvate. L-Serine <=> Pyruvate + Ammonia (R00220, EC 4.3.1.17, 4.3.1.19). Catalysed by L-serine dehydratase: sdaAA (HUW51_01540), sdaAB (HUW51_21330); threonine dehydratase: ilvA (HUW51_07070).
  O-Phospho-L-serine <=> 3-Phosphonooxypyruvate. O-Phospho-L-serine + 2-Oxoglutarate <=> 3-Phosphonooxypyruvate + L-Glutamate (R04173, EC 2.6.1.52). Catalysed by phosphoserine aminotransferase: HUW51_14310, HUW51_20160.
  L-Serine <=> L-Cysteine. L-Serine + Hydrogen sulfide <=> L-Cysteine + H2O (R00891, EC 4.2.1.22). Catalysed by cystathionine beta-synthase: HUW51_23780.
  L-Serine <=> L-Cystathionine. L-Serine + L-Homocysteine <=> L-Cystathionine + H2O (R01290, EC 4.2.1.22). Catalysed by cystathionine beta-synthase: HUW51_23780.
  L-Cystathionine <=> L-Cysteine. L-Cystathionine + H2O <=> L-Cysteine + Ammonia + 2-Oxobutanoate (R01001, EC 4.4.1.1). Catalysed by cystathionine gamma-lyase: HUW51_10310.
  L-Homocysteine <=> L-Methionine. 5-Methyltetrahydrofolate + L-Homocysteine <=> Tetrahydrofolate + L-Methionine (R00946, EC 2.1.1.13). Catalysed by 5-methyltetrahydrofolate--homocysteine methyltransferase: metH (HUW51_09680).
  2-(2'-Methylthio)ethylmalic acid <=> 3-(2'-Methylthio)ethylmalic acid (R08620, EC 4.2.1.170). Catalysed by 3-isopropylmalate/(R)-2-methylmalate dehydratase large subunit: leuC.
  2-Oxo-5-methylthiopentanoic acid <=> Homomethionine. 2-Oxo-5-methylthiopentanoic acid + L-Amino acid <=> Homomethionine + 2-Oxo acid (R08622, EC 2.6.1.-). Catalysed by branched-chain amino acid aminotransferase: HUW51_07670, HUW51_13505, HUW51_20270.
  L-Homocysteine <=> L-Methionine. 5-Methyltetrahydropteroyltri-L-glutamate + L-Homocysteine <=> Tetrahydropteroyltri-L-glutamate + L-Methionine (R04405, EC 2.1.1.14). Catalysed by 5-methyltetrahydropteroyltriglutamate--homocysteine methyltransferase: metE (HUW51_02525).
  D-Glycerate <=> 2-Phospho-D-glycerate. D-Glycerate + ATP <=> 2-Phospho-D-glycerate + ADP (R08572, EC 2.7.1.165). Catalysed by glycerate 2-kinase: HUW51_23180.
  2-Phospho-D-glycerate <=> Phosphoenolpyruvate. 2-Phospho-D-glycerate <=> Phosphoenolpyruvate + H2O (R00658, EC 4.2.1.11). Catalysed by enolase 1/2/3: eno (HUW51_00115), eno (HUW51_03180).
  2-Phospho-D-glycerate <=> 3-Phospho-D-glycerate (R01518, EC 5.4.2.11, 5.4.2.12). Catalysed by 2,3-bisphosphoglycerate-dependent phosphoglycerate mutase: HUW51_02180; 2,3-bisphosphoglycerate-independent phosphoglycerate mutase: HUW51_08550.
  Ammonia <=> L-Glutamine. L-Glutamine + H2O <=> L-Glutamate + Ammonia (R00256, EC 3.5.1.2, 6.3.5.5). Catalysed by carbamoyl-phosphate synthase large subunit: carB; carbamoyl-phosphate synthase small subunit: carA; phosphoribosylformylglycinamidine synthase subunit PurQ / glutaminase: purQ (HUW51_02860).
  L-Proline <=> (S)-1-Pyrroline-5-carboxylate. L-Proline + NAD+ <=> (S)-1-Pyrroline-5-carboxylate + NADH + H+ (R01248, EC 1.5.1.2). Catalysed by pyrroline-5-carboxylate reductase: proC (HUW51_20345).
  L-Proline <=> (S)-1-Pyrroline-5-carboxylate. L-Proline + NADP+ <=> (S)-1-Pyrroline-5-carboxylate + NADPH + H+ (R01251, EC 1.5.1.2). Catalysed by pyrroline-5-carboxylate reductase: proC.
  L-Proline <=> (S)-1-Pyrroline-5-carboxylate. L-Proline + Quinone <=> (S)-1-Pyrroline-5-carboxylate + Hydroquinone (R01253, EC 1.5.5.2). Catalysed by proline dehydrogenase: HUW51_15575.
  ATP + Glycerol <=> ADP + sn-Glycerol 3-phosphate (R00847, EC 2.7.1.30). Catalysed by glycerol kinase: glpK (HUW51_04575).
  CDP-diacylglycerol <=> Phosphatidylserine. CDP-diacylglycerol + L-Serine <=> CMP + Phosphatidylserine (R01800, EC 2.7.8.8). Catalysed by CDP-diacylglycerol---serine O-phosphatidyltransferase: pssA (HUW51_02880).
  Phosphatidylserine <=> Phosphatidylethanolamine. Phosphatidylserine <=> Phosphatidylethanolamine + CO2 (R02055, EC 4.1.1.65). Catalysed by phosphatidylserine decarboxylase: HUW51_22760.
  Phosphatidate <=> CDP-diacylglycerol. CTP + Phosphatidate <=> Diphosphate + CDP-diacylglycerol (R01799, EC 2.7.7.41). Catalysed by phosphatidate cytidylyltransferase: HUW51_22755.
  Phosphatidate <=> 1-Acyl-sn-glycerol 3-phosphate. Phosphatidate + CoA <=> 1-Acyl-sn-glycerol 3-phosphate + Acyl-CoA (R02241, EC 2.3.1.51). Catalysed by 1-acyl-sn-glycerol-3-phosphate acyltransferase: HUW51_13530.
  Phosphatidylcholine <=> 1,2-Diacyl-sn-glycerol. Phosphatidylcholine + H2O <=> 1,2-Diacyl-sn-glycerol + Choline phosphate (R01312, EC 3.1.4.3). Catalysed by phospholipase C: HUW51_05755.
  Phosphatidylethanolamine <=> 1,2-Diacyl-sn-glycerol. Phosphatidylethanolamine + H2O <=> 1,2-Diacyl-sn-glycerol + Ethanolamine phosphate (R02052, EC 3.1.4.3). Catalysed by phospholipase C: HUW51_05755.
  ADP <=> ATP. ATP + NDP <=> ADP + Nucleoside triphosphate (R00331, EC 2.7.4.6). Catalysed by nucleoside-diphosphate kinase: HUW51_09455.
  L-Ornithine <=> L-Glutamate 5-semialdehyde. L-Ornithine + 2-Oxoglutarate <=> L-Glutamate 5-semialdehyde + L-Glutamate (R00667, EC 2.6.1.13). Catalysed by ornithine--oxo-acid transaminase: rocD (HUW51_04720).
  L-Glutamate 5-semialdehyde <=> L-Glutamyl 5-phosphate. L-Glutamate 5-semialdehyde + Orthophosphate + NADP+ <=> L-Glutamyl 5-phosphate + NADPH + H+ (R03313, EC 1.2.1.41). Catalysed by glutamate-5-semialdehyde dehydrogenase: HUW51_24340.
  N-Acetyl-L-glutamate 5-semialdehyde <=> N-Acetyl-L-glutamate 5-phosphate. N-Acetyl-L-glutamate 5-semialdehyde + Orthophosphate + NADP+ <=> N-Acetyl-L-glutamate 5-phosphate + NADPH + H+ (R03443, EC 1.2.1.38). Catalysed by N-acetyl-gamma-glutamyl-phosphate reductase: HUW51_20365.
  sn-Glycerol 3-phosphate <=> Glycerone phosphate. sn-Glycerol 3-phosphate + NAD+ <=> Glycerone phosphate + NADH + H+ (R00842, EC 1.1.1.94). Catalysed by glycerol-3-phosphate dehydrogenase (NAD(P)+): HUW51_21345.
  sn-Glycerol 3-phosphate <=> Glycerone phosphate. sn-Glycerol 3-phosphate + NADP+ <=> Glycerone phosphate + NADPH + H+ (R00844, EC 1.1.1.94). Catalysed by glycerol-3-phosphate dehydrogenase (NAD(P)+): HUW51_21345.
  sn-Glycerol 3-phosphate <=> Glycerone phosphate. sn-Glycerol 3-phosphate + FAD <=> Glycerone phosphate + FADH2 (R00848, EC 1.1.5.3). Catalysed by glycerol-3-phosphate dehydrogenase: HUW51_10070.
  sn-Glycerol 3-phosphate <=> 1-Acyl-sn-glycerol 3-phosphate. sn-Glycerol 3-phosphate + Acyl-CoA <=> 1-Acyl-sn-glycerol 3-phosphate + CoA (R00851, EC 2.3.1.15). Catalysed by glycerol-3-phosphate O-acyltransferase / dihydroxyacetone phosphate acyltransferase: HUW51_03475.
  sn-Glycerol 3-phosphate <=> 1-Acyl-sn-glycerol 3-phosphate. Acyl phosphate + sn-Glycerol 3-phosphate <=> 1-Acyl-sn-glycerol 3-phosphate + Orthophosphate (R12241, EC 2.3.1.275). Catalysed by acyl phosphate:glycerol-3-phosphate acyltransferase: plsY (HUW51_04525).
  D-Ribulose 5-phosphate <=> D-Xylulose 5-phosphate (R01529, EC 5.1.3.1). Catalysed by ribulose-phosphate 3-epimerase: HUW51_20980.
  2-Polyprenyl-6-methoxy-1,4-benzoquinone <=> 2-Polyprenyl-3-methyl-6-methoxy-1,4-benzoquinone. 2-Polyprenyl-6-methoxy-1,4-benzoquinone + S-Adenosyl-L-methionine <=> 2-Polyprenyl-3-methyl-6-methoxy-1,4-benzoquinone + S-Adenosyl-L-homocysteine (R08774). Catalysed by demethylmenaquinone methyltransferase / 2-methoxy-6-polyprenyl-1,4-benzoquinol methylase: ubiE.
  D-Fructose 6-phosphate <=> D-Fructose 1,6-bisphosphate. ATP + D-Fructose 6-phosphate <=> ADP + D-Fructose 1,6-bisphosphate (R00756, EC 2.7.1.11). Catalysed by 6-phosphofructokinase 1: pfkA (HUW51_12985); 6-phosphofructokinase 2: HUW51_22840.
  D-Fructose 1,6-bisphosphate <=> Glycerone phosphate + D-Glyceraldehyde 3-phosphate (R01068, EC 4.1.2.13). Catalysed by fructose-bisphosphate aldolase, class II: fbaA (HUW51_03470).
